Mycobacterium_fortuitum_subsp_fortuitum_DSM_46621 (opencobra/cobratoolbox): Starch and sucrose metabolism
Organism: Mycolicibacterium fortuitum
16 reactions and 12 genes.

1. 1,4-beta-D-Glucan glucohydrolase, EC 3.2.1.21, 3.2.1.74
   cellobiose + H2O -> 2 D-glucose  (cytosol)
   Genes: g.25575.CDS.3751

2. beta-glucosidase (methyl-alpha-D-glucoside)
   H2O + alpha-Methyl-D-glucoside <-> D-glucose + methanol  (cytosol)
   Genes: g.25575.CDS.3751

3. beta-glucosidase
   H2O + beta-Methylglucoside <-> D-glucose + methanol  (cytosol)
   Genes: g.25575.CDS.3751

4. Maltose phosphorylase
   Maltose + phosphate <-> beta D-Glucose 1-phosphate + D-glucose  (cytosol)
   Genes: g.25575.CDS.3559 and g.25575.CDS.3559

5. alpha,alpha-Trehalose:orthophosphate beta-D-glucosyltransferase
   phosphate + Trehalose <-> beta D-Glucose 1-phosphate + D-glucose  (cytosol)
   Genes: g.25575.CDS.3559 and g.25575.CDS.3559

6. 1,4-beta-D-Glucan glucohydrolase, reversible
   cellobiose + H2O <-> 2 beta D-glucose  (cytosol)
   Genes: g.25575.CDS.3751

7. glycogen phosphorylase
   Glycogen + phosphate -> D-Glucose 1-phosphate  (cytosol)
   Genes: g.25575.CDS.1810

8. 3 phospho D glyceroyl phosphate alpha D glucose 1 phosphate 6 phosphotransferase
   3-Phospho-D-glyceroyl phosphate + D-Glucose 1-phosphate <-> 3-Phospho-D-glycerate + Alpha-D-Glucose 1,6-bisphosphate  (cytosol)
   Genes: g.25575.CDS.1009

9. alpha,alpha-trehalose-phosphate synthase (UDP-forming), EC 2.4.1.15
   D-Glucose 6-phosphate + UDPglucose -> H+ + alpha,alpha-Trehalose 6-phosphate + UDP  (cytosol)
   Genes: g.25575.CDS.889

10. trehalose-phosphatase, EC 3.1.3.12
   H2O + alpha,alpha-Trehalose 6-phosphate -> phosphate + Trehalose  (cytosol)
   Genes: g.25575.CDS.5816

11. maltose trehalose isomerase, EC 5.4.99.16
   Trehalose <-> Maltose  (cytosol)
   Genes: g.25575.CDS.4365 or (g.25575.CDS.30 or g.25575.CDS.946)

12. Amylomaltase (maltotriose), EC 2.4.1.25
   Maltose + maltotriose -> D-glucose + Maltotetraose  (cytosol)
   Genes: g.25575.CDS.5141

13. Amylomaltase (maltotetraose), EC 2.4.1.25
   Maltose + Maltotetraose -> D-glucose + maltopentaose  (cytosol)
   Genes: g.25575.CDS.5141

14. Amylomaltase (maltopentaose), EC 2.4.1.25
   Maltose + maltopentaose -> D-glucose + Maltohexaose  (cytosol)
   Genes: g.25575.CDS.5141

15. Amylomaltase (maltohexaose), EC 2.4.1.25
   Maltose + Maltohexaose -> D-glucose + maltoheptaose  (cytosol)
   Genes: g.25575.CDS.5141

16. Alpha-Glucosidase, EC 3.2.1.20
   H2O + Maltose -> 2 D-glucose  (cytosol)
   Genes: g.25575.CDS.196 or g.25575.CDS.1884